iECABU_c1320 (pascalaldo/bigg_models_data): genome-scale metabolic model of an organism or community that the file does not name
File iECABU_c1320.xml in the GitHub repository pascalaldo/bigg_models_data.

The model has 2733 reactions, 2336 metabolites and 1321 genes. Metabolites by compartment: cytosol 1091, extracellular space 769, periplasm 476.

Subsystems (reactions, genes):
- Exchange and demand reactions: 343, 0
- Transport, Inner Membrane: 326, 231
- Transport, Outer Membrane Porin: 271, 6
- Glycerophospholipid Metabolism: 246, 24
- Cofactor and Prosthetic Group Biosynthesis: 228, 180
- Alternate Carbon Metabolism: 173, 151
- Nucleotide Salvage Pathway: 141, 77
- Cell Envelope Biosynthesis: 134, 53
- Inorganic Ion Transport and Metabolism: 122, 85
- Lipopolysaccharide Biosynthesis / Recycling: 56, 43
- Membrane Lipid Metabolism: 52, 15
- Exchange: 52, 3
- Oxidative Phosphorylation: 49, 89
- Transport, Outer Membrane: 47, 25
- Arginine and Proline Metabolism: 41, 39
- Murein Recycling: 37, 28
- Unassigned: 28, 33
- Purine and Pyrimidine Biosynthesis: 26, 22
- Tyrosine, Tryptophan, and Phenylalanine Metabolism: 23, 24
- tRNA Charging: 22, 23
- Glycolysis/Gluconeogenesis: 22, 32
- Transport: 22, 15
- Transport Outer Membrane Porin: 20, 5
- Reactions with no subsystem: 19, 26
- Threonine and Lysine Metabolism: 19, 19
- Valine, Leucine, and Isoleucine Metabolism: 16, 15
- Murein Biosynthesis: 15, 10
- Citric Acid Cycle: 14, 21
- Cysteine Metabolism: 14, 25
- Methionine Metabolism: 14, 13
- Glycine and Serine Metabolism: 14, 14
- Pentose Phosphate Pathway: 12, 13
- Pyruvate Metabolism: 11, 27
- Alanine and Aspartate Metabolism: 10, 13
- Histidine Metabolism: 10, 9
- Transport Inner Membrane: 10, 7
- Methylglyoxal Metabolism: 9, 8
- Nitrogen Metabolism: 9, 14
- Folate Metabolism: 9, 10
- Anaplerotic Reactions: 8, 10
- Lipopolysaccharide Biosynthesis   Recycling: 8, 4
- Inner Membrane: 7, 1
- Glutamate Metabolism: 6, 9
- Glyoxylate Metabolism: 4, 4
- Lysine Metabolism: 3, 3
- Alternate Carbon source: 3, 5
- iron metabolism: 2, 2
- penicillin breakdown: 2, 4
- Lipopolysaccharide Biosynthesis Recycling: 2, 6
- Transport Outer Membrane: 1, 5
- Histidine metabolism: 1, 0
- Translation: 1, 1
- Tranpsort, Inner Membrane: 1, 1
- Tryptophan metabolism: 1, 1
- Benzoate degradation: 1, 1
- siderophore biosynthesis: 1, 1
- purine metabolism: 1, 1
- Aromatic Acid Breakdown: 1, 4

Biomass reaction E. coli biomass objective function (iJO1366) - WT - with 53.95 GAM estimate: 0.006744 Spermidine [cytosol] + 0.005707 Phosphatidylglycerol (dihexadecanoyl, n-C16:0) [cytosol] + 0.025612 dGTP [cytosol] + 0.000223 Adenosylcobalamin [cytosol] + 0.092056 L-Histidine [cytosol] + 0.004892 Phosphatidylglycerol (dihexadecanoyl, n-C16:0) [periplasm] + 0.129799 CTP [cytosol] + 0.024805 dATP [cytosol] + 0.595297 Glycine [cytosol] + 0.000223 2-Demethylmenaquinol 8 [cytosol] + 0.012379 Ammonium [cytosol] + 0.234232 L-Asparagine [cytosol] + 0.000223 Thiamine diphosphate [cytosol] + 0.000223 Heme O [cytosol] + 0.000307 nickel [cytosol] + 0.140101 UTP [cytosol] + 0.000324 Zinc [cytosol] + 0.005381 two linked disacharide tetrapeptide murein units (uncrosslinked, middle of chain) [periplasm] + 0.006388 Fe2+ [cytosol] + 0.009618 phosphatidylethanolamine (dihexadec-9enoyl, n-C16:1) [cytosol] + 7e-06 molybdopterin guanine dinucleotide [cytosol] + 54.12 ATP [cytosol] + 0.149336 L-Methionine [cytosol] + 0.000658 Mn2+ [cytosol] + 9.8e-05 Succinyl-CoA [cytosol] + 0.008253 magnesium [cytosol] + 3e-06 lipoate (protein bound) [cytosol] + 0.004952 Chloride [cytosol] + 0.024805 dTTP [cytosol] + 0.000674 Cu2+ [cytosol] + 0.255712 L-Glutamine [cytosol] + 0.031798 phosphatidylethanolamine (dihexadecanoyl, n-C16:0) [periplasm] + 0.246506 L-Threonine [cytosol] + 0.133993 L-Tyrosine [cytosol] + 0.234232 L-Aspartate [cytosol] + 0.000116 bis-molybdopterin guanine dinucleotide [cytosol] + 0.008151 core oligosaccharide lipid A [extracellular space] + 7e-06 Molybdate [cytosol] + 0.154187 Glycogen [cytosol] + 4.5e-05 Nicotinamide adenine dinucleotide - reduced [cytosol] + 2.5e-05 [2Fe-2S] iron-sulfur cluster [cytosol] + 0.000223 Reduced glutathione [cytosol] + 0.000223 Enterochelin [cytosol] + 0.00229 cardiolipin (tetrahexadec-9-enoyl, n-C16:1) [periplasm] + 0.024732 phosphatidylethanolamine (dihexadec-9enoyl, n-C16:1) [periplasm] + 0.180021 L-Phenylalanine [cytosol] + 3.1e-05 Malonyl-CoA [cytosol] + 0.000223 5,10-Methylenetetrahydrofolate [cytosol] + 0.004957 phosphatidylethanolamine (dioctadec-11-enoyl, n-C18:1) [cytosol] + 0.411184 L-Valine [cytosol] + 0.282306 L-Isoleucine [cytosol] + 0.003805 Phosphatidylglycerol (dihexadec-9-enoyl, n-C16:1) [periplasm] + 0.000223 Riboflavin [cytosol] + 2e-06 Biotin [cytosol] + 0.28742 L-Arginine [cytosol] + 0.437778 L-Leucine [cytosol] + 0.000335 Nicotinamide adenine dinucleotide phosphate - reduced [cytosol] + 0.000605 two disacharide linked murein units, tripeptide crosslinked tetrapeptide (A2pm->D-ala) (middle of chain) [periplasm] + 0.012366 phosphatidylethanolamine (dihexadecanoyl, n-C16:0) [cytosol] + 0.03327 Putrescine [cytosol] + 0.000223 Menaquinol 8 [cytosol] + 0.000223 Ubiquinol-8 [cytosol] + 0.209684 L-Serine [cytosol] + 0.055234 L-Tryptophan [cytosol] + 0.333448 L-Lysine [cytosol] + 0.000248 [4Fe-4S] iron-sulfur cluster [cytosol] + 0.002944 cardiolipin (tetrahexadecanoyl, n-C16:0) [periplasm] + 0.255712 L-Glutamate [cytosol] + 0.18569 potassium [cytosol] + 0.000279 Acetyl-CoA [cytosol] + 0.005448 two disacharide linked murein units, tetrapeptide corsslinked tetrapeptide (A2pm->D-ala) (middle of chain) [periplasm] + 0.001961 Phosphatidylglycerol (dioctadec-11-enoyl, n-C18:1) [periplasm] + 0.000223 10-Formyltetrahydrofolate [cytosol] + 0.00118 cardiolipin (tetraoctadec-11-enoyl, n-C18:1) [periplasm] + 0.499149 L-Alanine [cytosol] + 2.4e-05 Co2+ [cytosol] + 0.000223 S-Adenosyl-L-methionine [cytosol] + 0.000223 5,6,7,8-Tetrahydrofolate [cytosol] + 0.001787 Nicotinamide adenine dinucleotide [cytosol] + 48.7529 H2O [cytosol] + 0.000223 chorismate [cytosol] + 0.088988 L-Cysteine [cytosol] + 0.209121 GTP [cytosol] + 0.000223 5-Methyltetrahydrofolate [cytosol] + 0.000112 Nicotinamide adenine dinucleotide phosphate [cytosol] + 0.000223 Flavin adenine dinucleotide oxidized [cytosol] + 0.000168 Coenzyme A [cytosol] + 0.004952 Calcium [cytosol] + 0.007428 Fe3+ [cytosol] + 5.5e-05 Undecaprenyl diphosphate [cytosol] + 0.214798 L-Proline [cytosol] + 0.000223 Siroheme [cytosol] + 0.000223 Protoheme [cytosol] + 0.004126 Sulfate [cytosol] + 0.025612 dCTP [cytosol] + 0.012747 phosphatidylethanolamine (dioctadec-11-enoyl, n-C18:1) [periplasm] + 0.002288 Phosphatidylglycerol (dioctadec-11-enoyl, n-C18:1) [cytosol] + 7e-06 molybdopterin cytosine dinucleotide [cytosol] + 0.004439 Phosphatidylglycerol (dihexadec-9-enoyl, n-C16:1) [cytosol] + 0.000673 three disacharide linked murein units (tetrapeptide crosslinked tetrapeptide (A2pm->D-ala) & tetrapeptide corsslinked tetrapeptide (A2pm->D-ala)) (middle of chain) [periplasm] + 0.001345 two linked disacharide tripeptide murein units (uncrosslinked, middle of chain) [periplasm] + 0.000223 Pyridoxal 5'-phosphate [cytosol] => 0.749831 Diphosphate [cytosol] + 53.9459 Phosphate [cytosol] + 53.95 ADP [cytosol] + 53.95 H+ [cytosol]

Biomass reaction E. coli biomass objective function (iJO1366) - core - with 53.95 GAM estimate: 0.094738 L-Histidine [cytosol] + 0.133508 CTP [cytosol] + 0.026166 dATP [cytosol] + 0.290529 L-Isoleucine [cytosol] + 0.013013 Ammonium [cytosol] + 0.26316 L-Glutamate [cytosol] + 0.000223 Thiamine diphosphate [cytosol] + 0.000223 S-Adenosyl-L-methionine [cytosol] + 0.144104 UTP [cytosol] + 0.000341 Zinc [cytosol] + 0.195193 potassium [cytosol] + 0.054154 phosphatidylethanolamine (dihexadec-9enoyl, n-C16:1) [cytosol] + 54.1248 ATP [cytosol] + 0.153686 L-Methionine [cytosol] + 0.000691 Mn2+ [cytosol] + 0.215792 L-Serine [cytosol] + 0.008675 magnesium [cytosol] + 0.000223 Flavin adenine dinucleotide oxidized [cytosol] + 0.026166 dTTP [cytosol] + 0.000709 Cu2+ [cytosol] + 0.26316 L-Glutamine [cytosol] + 0.253687 L-Threonine [cytosol] + 0.019456 KDO(2)-lipid IV(A) [extracellular space] + 0.137896 L-Tyrosine [cytosol] + 0.241055 L-Aspartate [cytosol] + 0.000122 bis-molybdopterin guanine dinucleotide [cytosol] + 7e-06 Molybdate [cytosol] + 2.6e-05 [2Fe-2S] iron-sulfur cluster [cytosol] + 0.02106 phosphatidylethanolamine (dihexadec-9enoyl, n-C16:1) [periplasm] + 0.185265 L-Phenylalanine [cytosol] + 0.000223 5,10-Methylenetetrahydrofolate [cytosol] + 0.423162 L-Valine [cytosol] + 0.241055 L-Asparagine [cytosol] + 0.000223 Riboflavin [cytosol] + 2e-06 Biotin [cytosol] + 0.295792 L-Arginine [cytosol] + 0.450531 L-Leucine [cytosol] + 0.000223 2-Octaprenyl-6-hydroxyphenol [cytosol] + 0.007808 Fe3+ [cytosol] + 0.017868 phosphatidylethanolamine (dihexadecanoyl, n-C16:0) [cytosol] + 0.056843 L-Tryptophan [cytosol] + 0.343161 L-Lysine [cytosol] + 0.00026 [4Fe-4S] iron-sulfur cluster [cytosol] + 0.027017 dGTP [cytosol] + 0.045946 phosphatidylethanolamine (dihexadecanoyl, n-C16:0) [periplasm] + 0.006715 Fe2+ [cytosol] + 0.013894 two disacharide linked murein units, pentapeptide crosslinked tetrapeptide (A2pm->D-ala) (middle of chain) [periplasm] + 0.000223 10-Formyltetrahydrofolate [cytosol] + 0.513689 L-Alanine [cytosol] + 2.5e-05 Co2+ [cytosol] + 0.612638 Glycine [cytosol] + 0.000223 5,6,7,8-Tetrahydrofolate [cytosol] + 0.001831 Nicotinamide adenine dinucleotide [cytosol] + 48.6015 H2O [cytosol] + 0.09158 L-Cysteine [cytosol] + 0.215096 GTP [cytosol] + 0.000447 Nicotinamide adenine dinucleotide phosphate [cytosol] + 0.005205 Chloride [cytosol] + 0.000576 Coenzyme A [cytosol] + 5.5e-05 Undecaprenyl diphosphate [cytosol] + 0.221055 L-Proline [cytosol] + 0.000223 Siroheme [cytosol] + 0.000223 Protoheme [cytosol] + 0.000323 nickel [cytosol] + 0.004338 Sulfate [cytosol] + 0.027017 dCTP [cytosol] + 0.000223 Pyridoxal 5'-phosphate [cytosol] + 0.005205 Calcium [cytosol] => 53.95 H+ [cytosol] + 0.773903 Diphosphate [cytosol] + 53.95 ADP [cytosol] + 53.9457 Phosphate [cytosol]